Lactobacillus fermentum strain S13 (Tjmoutinho/Lactobacillus): Arginine and proline metabolism
Organism: Limosilactobacillus fermentum
26 reactions and 23 genes.
The model file names no subsystems; reactions are grouped by the subsystem or pathway that their identifiers have in BiGG, VMH, KEGG or MetaCyc, so a group may be only a fragment of its pathway.

reaction | equation | compartment | EC | gene rule | PMID
rxn02090_c: Creatinine iminohydrolase | H2O + H+ + Creatinine <-> NH3 + N-Methylhydantoin | cytosol | 3.5.4.1, 3.5.4.21 | 1613_._138_._peg_._684 | -
rxn01635_c: 1-Pyrroline-4-hydroxy-2-carboxylate aminohydrolase (decyclizing) | NH3 + 2,5-Dioxopentanoate -> H2O + H+ + 1-Pyrroline-4-hydroxy-2-carboxylate | cytosol | 3.5.4.22 | 1613_._138_._peg_._682 | -
rxn05127_c: gamma-glutamyl-gamma aminobutyric acid dehydrogenase | H2O + NADP + gamma-glutamyl-gamma-butyraldehyde -> NADPH + 2 H+ + gamma-Glutamyl-GABA | cytosol | 1.2.1.- | 1613_._138_._peg_._201 | -
rxn00395_c: L-Arginine iminohydrolase | H2O + L-Arginine -> NH3 + Citrulline | cytosol | 3.5.3.6 | 1613_._138_._peg_._1231 or 1613_._138_._peg_._1231 | -
rxn01637_c: N2-Acetyl-L-ornithine:2-oxoglutarate aminotransferase | 2-Oxoglutarate + N-Acetylornithine <-> L-Glutamate + 2-Acetamido-5-oxopentanoate | cytosol | 2.6.1.11 | 1613_._138_._peg_._1376 | -
rxn00179_c: ATP:L-glutamate 5-phosphotransferase | ATP + L-Glutamate <-> ADP + L-Glutamyl 5-phosphate | cytosol | 2.7.2.11 | 1613_._138_._peg_._1079 | -
rxn02373_c: L-glutamate-5-semialdehyde:NADP+ 5-oxidoreductase (phosphorylating) | NADPH + H+ + L-Glutamyl 5-phosphate -> NADP + Phosphate + L-Glutamate5-semialdehyde | cytosol | 1.2.1.41 | 1613_._138_._peg_._1078 | -
rxn02374_c: L-glutamate 5-semialdehyde dehydratase (spontaneous) | L-Glutamate5-semialdehyde -> H2O + H+ + 1-Pyrroline-5-carboxylate | cytosol | - | - | -
rxn00931_c: L-Proline:NADP+ 5-oxidoreductase | NADP + L-Proline <-> NADPH + 2 H+ + 1-Pyrroline-5-carboxylate | cytosol | 1.5.1.2 | 1613_._138_._peg_._1924 | -
rxn00929_c: L-Proline:NAD+ 5-oxidoreductase | NAD + L-Proline <-> NADH + 2 H+ + 1-Pyrroline-5-carboxylate | cytosol | 1.5.1.2 | 1613_._138_._peg_._1924 | -
rxn00192_c: Acetyl-CoA:L-glutamate N-acetyltransferase | Acetyl-CoA + L-Glutamate -> CoA + H+ + N-Acetyl-L-glutamate | cytosol | 2.3.1.1 | 1613_._138_._peg_._1374 | -
rxn01636_c: N2-Acetyl-L-ornithine:L-glutamate N-acetyltransferase | L-Glutamate + N-Acetylornithine <-> Ornithine + N-Acetyl-L-glutamate | cytosol | 2.3.1.35 | 1613_._138_._peg_._1374 | -
rxn00470_c: L-ornithine carboxy-lyase (putrescine-forming) | Ornithine + H+ -> CO2 + Putrescine | cytosol | 4.1.1.17 | 1613_._138_._peg_._195 | -
rxn00471_c: L-ornithine ammonia-lyase (cyclizing; L-proline-forming) | Ornithine -> NH3 + L-Proline | cytosol | 4.3.1.12 | 1613_._138_._peg_._278 | -
rxn01461_c: L-Arginine:4-aminobutanoate amidinotransferase | L-Arginine + GABA <-> Ornithine + 4-Guanidinobutanoate | cytosol | 2.1.4.1 | 1613_._138_._peg_._1469 | -
rxn01019_c: Carbamoyl-phosphate:L-ornithine carbamoyltransferase | Ornithine + Carbamoylphosphate -> Phosphate + H+ + Citrulline | cytosol | 2.1.3.3 | 1613_._138_._peg_._1229 | -
rxn01462_c: 4-Guanidinobutanoate amidinohydrolase | H2O + 4-Guanidinobutanoate <-> Urea + GABA | cytosol | 3.5.3.7 | 1613_._138_._peg_._253 | -
rxn01917_c: ATP:N-acetyl-L-glutamate 5-phosphotransferase | ATP + N-Acetyl-L-glutamate <-> ADP + n-acetylglutamyl-phosphate | cytosol | 2.7.2.8 | 1613_._138_._peg_._1375 or 1613_._138_._peg_._1375 | -
rxn02465_c: N-acetyl-L-glutamate-5-semialdehyde:NADP+ 5-oxidoreductase (phosphrylating) | NADPH + H+ + n-acetylglutamyl-phosphate -> NADP + Phosphate + 2-Acetamido-5-oxopentanoate | cytosol | 1.2.1.38 | 1613_._138_._peg_._1373 | -
rxn02275_c: 4-Guanidinobutanamide amidohydrolase | H2O + 4-Guanidinobutanamide -> NH3 + 4-Guanidinobutanoate | cytosol | 3.5.1.4 | 1613_._138_._peg_._1273 | -
rxn00394_c: L-Arginine amidinohydrolase | H2O + L-Arginine -> Ornithine + Urea | cytosol | 3.5.3.1 | 1613_._138_._peg_._1290 | -
rxn05012_c: carbamoyl-phosphate:N2-acetyl-L-ornithine carbamoyltransferase | Carbamoylphosphate + N-Acetylornithine -> Phosphate + H+ + N-Acetyl-L-citrulline | cytosol | 2.1.3.9 | 1613_._138_._peg_._1468 or 1613_._138_._peg_._1471 | -
rxn01851_c: 4-aminobutanal:NAD+ 1-oxidoreductase | H2O + NAD + 4-Aminobutanal -> NADH + 2 H+ + GABA | cytosol | 1.2.1.-, 1.2.1.19, 1.2.1.3 | 1613_._138_._peg_._201 or 1613_._138_._peg_._1315 | -
rxn05126_c: rxn05126 | H2O + NAD + gamma-glutamyl-gamma-butyraldehyde -> NADH + 2 H+ + gamma-Glutamyl-GABA | cytosol | 1.2.1.- | 1613_._138_._peg_._201 | -
rxn02927_c: N2-succinyl-L-arginine iminohydrolase (decarboxylating) | 2 H2O + 2 H+ + N2-Succinyl-L-arginine -> CO2 + 2 NH3 + N2-Succinyl-L-ornithine | cytosol | 2.6.1.69, 3.5.3.23 | 1613_._138_._peg_._1231 | -
rxn00002_c: Urea-1-carboxylate amidohydrolase | H2O + 3 H+ + Allophanate -> 2 CO2 + 2 NH3 | cytosol | 3.5.1.54 | 1613_._138_._peg_._1323 and 1613_._138_._peg_._1324 | -